SRR9206083.asm1 (Gibbons-Lab/2021_microbiome_course_data): Glycolysis / Gluconeogenesis
Organism: an organism or community that the file does not name
29 reactions and 47 genes.
The model file names no subsystems; reactions are grouped by the subsystem or pathway that their identifiers have in BiGG, VMH, KEGG or MetaCyc, so a group may be only a fragment of its pathway.

- Ethanol + NADP+ <-> Acetaldehyde + H+ + NADPH in the cytosol. Alcohol dehydrogenase (ethanol, NADP) (EC 1.1.1.1, 1.1.1.184, 1.1.1.2, 1.1.1.21, 1.1.1.71), encoded by k141_100_4 or k141_73_128. KEGG R00746; MetaNetX MNXR95726.
- D-Glycerate 2-phosphate <-> H2O + Phosphoenolpyruvate in the cytosol. Enolase (EC 4.2.1.11), encoded by k141_100_187. Rhea 10164, 10165; KEGG R00658; MetaNetX MNXR97932.
- ADP + H+ + Phosphoenolpyruvate -> ATP + Pyruvate in the cytosol. Pyruvate kinase (EC 2.7.1.40), encoded by k141_101_83 or k141_122_57. Rhea 18157, 18158; KEGG R00200; MetaNetX MNXR103371.
- L-Lactate + NAD+ <-> H+ + NADH + Pyruvate in the cytosol. L-lactate dehydrogenase (EC 1.1.1.27), encoded by k141_8_79. Rhea 23444, 23445; KEGG R00703; MetaNetX MNXR101040.
- CoA + NAD+ + Pyruvate -> Acetyl-CoA + CO2 + NADH in the cytosol. Pyruvate dehydrogenase (EC 1.2.1.51, 1.2.4.1, 1.8.1.4, 2.3.1.12), encoded by k141_120_71 or k141_26_29 or (k141_120_71 and k141_26_29) or (k141_120_71 and k141_26_30) or (k141_110_31 and k141_26_29 and k141_26_30) or (k141_120_71 and k141_26_29 and k141_26_30) or (k141_26_27 and k141_26_29 and k141_26_30). Rhea 28042, 28043; KEGG R00209; MetaNetX MNXR102425.
- CoA + 2 Oxidized ferredoxin + Pyruvate -> Acetyl-CoA + CO2 + 2 Reduced ferredoxin + H+ in the cytosol. Pyruvate-ferredoxin oxidoreductase (EC 1.2.7.1, 1.2.7.11), encoded by k141_53_9 or (k141_26_46 and k141_26_47 and k141_26_49 and k141_53_9). KEGG R01196; MetaNetX MNXR103066.
- D-Glucose 1-phosphate + H2O -> D-Glucose + Phosphate in the cytosol. Glucose-1-phosphatase (EC 3.1.3.10), encoded by k141_122_63. Rhea 19933, 19934; KEGG R00304; MetaNetX MNXR99844.
- D-Glucose (glc__bD_c) <-> D-Glucose (glc__D_c) in the cytosol. Aldose 1-epimerase (glucose), encoded by k141_65_14 or k141_81_171. MetaNetX MNXR138465.
- Alpha D-glucose <-> D-Glucose in the cytosol. GalMr_2, encoded by k141_48_2.
- ATP + D-Glucose -> ADP + D-Glucose 6-phosphate + H+ in the cytosol. Hexokinase (D-glucose:ATP) (EC 2.7.1.1, 2.7.1.2), encoded by k141_115_17 or k141_40_7 or k141_54_269 or k141_81_100 or k141_98_3. Rhea 17825, 17826; KEGG R00299; MetaNetX MNXR100612.
- D-Glucose 6-phosphate + H2O -> D-Glucose + Phosphate in the cytosol. Glucose-6-phosphate phosphatase (EC 3.1.3.58, 3.1.3.9), encoded by k141_54_269 or k141_70_19. Rhea 16689, 16690; KEGG R00303; MetaNetX MNXR99912.
- D-Glucose 6-phosphate <-> D-Fructose 6-phosphate in the cytosol. Glucose-6-phosphate isomerase (EC 5.3.1.9), encoded by k141_54_289. MetaNetX MNXR102535.
- D-Fructose 6-phosphate <-> Dihydroxyacetone + Glyceraldehyde 3-phosphate in the cytosol. Fructose 6-phosphate aldolase (EC 4.1.2), encoded by k141_45_3. Rhea 28002, 28003; MetaNetX MNXR99075.
- D-Fructose 1,6-bisphosphate <-> Dihydroxyacetone phosphate + Glyceraldehyde 3-phosphate in the cytosol. Fructose-bisphosphate aldolase (EC 4.1.2.13), encoded by k141_108_32 or k141_45_2. Rhea 14729, 14730; KEGG R01068; MetaNetX MNXR99459.
- Dihydroxyacetone phosphate <-> Glyceraldehyde 3-phosphate in the cytosol. Triose-phosphate isomerase (EC 5.3.1.1), encoded by k141_108_12 or k141_8_95. Rhea 18585, 18586; KEGG R01015; MetaNetX MNXR104918.
- Glyceraldehyde 3-phosphate + NAD+ + Phosphate <-> 3-Phospho-D-glyceroyl phosphate + H+ + NADH in the cytosol. Glyceraldehyde-3-phosphate dehydrogenase (EC 1.2.1.12, 1.2.1.59), encoded by k141_115_74. Rhea 10300, 10301; KEGG R01061; MetaNetX MNXR100040.
- 3-Phospho-D-glycerate + ATP <-> 3-Phospho-D-glyceroyl phosphate + ADP in the cytosol. Phosphoglycerate kinase (EC 2.7.2.3), encoded by k141_108_12. Rhea 14801, 14802; KEGG R01512; MetaNetX MNXR102538.
- Beta D glucose 6 phosphate <-> D-Fructose 6-phosphate in the cytosol. Glucose 6 phosphate isomerase (EC 5.3.1.9), encoded by k141_54_289. KEGG R03321; MetaNetX MNXR99910.
- ATP + D-Fructose 6-phosphate -> ADP + D-Fructose 1,6-bisphosphate + H+ in the cytosol. Phosphofructokinase (EC 2.7.1.11), encoded by k141_122_59 or k141_26_25 or k141_54_229. Rhea 16109, 16110; MetaNetX MNXR102507.
- D-Fructose 1,6-bisphosphate + H2O -> D-Fructose 6-phosphate + Phosphate in the cytosol. Fructose-bisphosphatase (EC 3.1.3.11), encoded by k141_101_42 or k141_122_63 or k141_83_46. Rhea 11064, 11065; MetaNetX MNXR99465.
- Alpha-D-glucose 6 phosphate <-> D-Fructose 6-phosphate in the cytosol. Glucose-6-phosphateisomerase,glycosome, encoded by k141_54_289.
- Dihydrolipolprotein H2S2X + NAD+ -> H+ + Lipoylprotein S2X + NADH in the cytosol. Glycine-cleavage complex (EC 1.8.1.4), encoded by k141_110_31 or k141_120_71 or (k141_120_71 and k141_23_4 and k141_83_130). KEGG R03815; MetaNetX MNXR100069.
- ATP + D-Glucose 1-phosphate + H+ -> ADPglucose + Diphosphate in the cytosol. Glucose-1-phosphate adenylyltransferase (EC 2.7.7.27), encoded by k141_17_23 or k141_54_181. Rhea 12120, 12121; KEGG R00948; MetaNetX MNXR100243.
- ATP + Alpha D-glucose -> ADP + Alpha-D-glucose 6 phosphate + H+ in the cytosol. Glucokinase/hexokinase (glc-A), encoded by k141_115_17.
- D-Glucose 1-phosphate <-> Alpha-D-glucose 6 phosphate in the cytosol. Phosphoglucomutase (EC 5.4.2.2, 5.4.2.5), encoded by k141_110_37. Rhea 23536, 23537; KEGG R00959; MetaNetX MNXR102528.
- GTP + Oxaloacetate -> CO2 + GDP + Phosphoenolpyruvate in the cytosol. Phosphoenolpyruvate carboxykinase (GTP) (EC 4.1.1.32), encoded by k141_101_31. Rhea 10388, 10389; KEGG R00431; MetaNetX MNXR102487.
- D-Glycerate 2-phosphate <-> 3-Phospho-D-glycerate in the cytosol. Phosphoglycerate mutase (EC 5.4.2.1, 5.4.2.11, 5.4.2.12), encoded by k141_121_9 or k141_45_1 or k141_96_23. Rhea 15901, 15902; KEGG R01518; MetaNetX MNXR102547.
- Glycogen C6H10O5 -> Branching glycogen in the cytosol. 1,4-alpha-glucan branching enzyme (glycogen -> bglycogen) (EC 2.4.1.18), encoded by k141_37_305. MetaNetX MNXR100155.
- Branching glycogen -> Glycogen C6H10O5 in the cytosol. Glycogen debranching enzyme (bglycogen -> glycogen) (EC 2.4.1.18), no gene assigned. MetaNetX MNXR100155.